One subsystem of m9-EX_glc_e:7.44Context_Model (extrevaro/e-merlin), a genome-scale metabolic model of Pseudomonas putida KT2440: 3 reactions and 5 genes.
The model file names no subsystems; reactions are grouped by the subsystem or pathway that their identifiers have in BiGG, VMH, KEGG or MetaCyc, so a group may be only a fragment of its pathway.

- Glycolate C2H3O3 + O2 => Glyoxylate + Hydrogen peroxide in the cytosol. Glycolate oxidase (EC 1.1.3.15), encoded by PP_3745 and PP_3746 and PP_3747.
- Glycine + H2O + O2 => Glyoxylate + Hydrogen peroxide + Ammonium in the cytosol. Glycine oxidase (EC 1.4.3.19, 1.4.3.3), encoded by PP_0612.
- (R)-3-Hydroxybutyryl-CoA <=> Crotonoyl-CoA + H2O in the cytosol. (3R)-3-Hydroxybutanoyl-CoA hydro-lyase (EC 4.2.1.55), encoded by PP_4817.

Genes: PP_3745, PP_3746, PP_3747, PP_0612, PP_4817

Subsystem: Glyoxylate and dicarboxylate metabolism